One subsystem of output_orthofinder_from_ec042 (PaulineGHG/aucomana), a genome-scale metabolic model of an organism or community that the file does not name: 3 reactions and 2 genes.

1. GDP-mannose 4,6-dehydratase
   GDP-α-D-mannose => GDP-4-dehydro-α-D-rhamnose + H2O  (cytosol)
   Genes: SF2116

2. GDP-L-fucose synthetase
   GDP-4-dehydro-α-D-rhamnose => GDP-4-dehydro-6-deoxy-β-L-galactose  (cytosol)
   Genes: SF2115

3. GDP-L-fucose synthetase
   GDP-4-dehydro-6-deoxy-β-L-galactose + NADPH + H+ => GDP-β-L-fucose + NADP+  (cytosol)
   Genes: SF2115

Genes: SF2115, SF2116

Subsystem: GDP-L-fucose biosynthesis I (from GDP-D-mannose)